AGORA2 Enterococcus faecalis UAA702: Valine, leucine, and isoleucine metabolism
Organism: Enterococcus faecalis UAA702
16 reactions and 8 genes.

- 2-methylbutanoyl-CoA(4-) + dihydrolipoamide <-> S-(2-Methylbutanoyl)-dihydrolipoamide + CoA in the cytosol. (S)-2-methylbutanoyl-CoA:enzyme N6-(dihydrolipoyl)lysine S-(2-methylbutanoyl)transferase (EC 2.3.1.168), encoded by UK1_RS11450.
- dihydrolipoamide + Isovaleryl-CoA <-> S-(2-Methylbutanoyl)-dihydrolipoamide + CoA in the cytosol. 3-methylbutanoyl-CoA:enzyme N6-(dihydrolipoyl)lysine (EC 2.3.1.168), encoded by UK1_RS11450.
- 2-Methyl-1-hydroxybutyl-TPP + lipoamide <-> S-(2-Methylbutanoyl)-dihydrolipoamide + Thiamine diphosphate in the cytosol. LPAMMBT2 (EC 1.2.4.4), encoded by UK1_RS11455 and UK1_RS11460.
- 3-methyl-2-oxobutanoate + H+ + Thiamine diphosphate -> 2-Methyl-1-hydroxypropyl-TPP + CO2 in the cytosol. Branched-chain alpha-keto acid dehydrogenase, E1 component, beta subunit (EC 1.2.4.4), encoded by UK1_RS11460 and UK1_RS11455.
- 2-Methyl-1-hydroxypropyl-TPP + lipoamide <-> S-(2-Methylpropanoyl)-dihydrolipoamide + Thiamine diphosphate in the cytosol. LPAMMPT (EC 1.2.4.4), encoded by UK1_RS11455 and UK1_RS11460.
- dihydrolipoamide + isobutyryl-CoA(4-) <-> S-(2-Methylpropanoyl)-dihydrolipoamide + CoA in the cytosol. 2-methylpropanoyl-coa[c]:enzyme N6-(dihydrolipoyl)lysine (EC 2.3.1.168), encoded by UK1_RS11450.
- 3-methyl-2-oxopentanoate + H+ + Thiamine diphosphate -> 2-Methyl-1-hydroxybutyl-TPP + CO2 in the cytosol. 3 methyl 2 oxopentanoate decarboxylase (EC 1.2.4.4), encoded by UK1_RS11460 and UK1_RS11455.
- 4-methyl-2-oxopentanoate + H+ + Thiamine diphosphate -> 3-Methyl-1-hydroxybutyl-TPP + CO2 in the cytosol. 4-methyl-2-oxopentanoate decarboxylase (EC 1.2.4.4), encoded by UK1_RS11460 and UK1_RS11455.
- 3-Methyl-1-hydroxybutyl-TPP + lipoamide <-> S-(3-Methylbutanoyl)-dihydrolipoamide + Thiamine diphosphate in the cytosol. LPAMMBT (EC 1.2.4.4), encoded by UK1_RS11460 and UK1_RS11455.
- H+ + Pyruvate + Thiamine diphosphate -> CO2 + Hydroxy ethyl Thiamin diphosphate in the cytosol. pyruvatethiamin diphosphate acetaldehydetransferase (EC 2.2.1.6), encoded by UK1_RS09615 or (UK1_RS10320 and UK1_RS10315).
- S-Acetyldihydrolipoamide + Thiamine diphosphate -> Hydroxy ethyl Thiamin diphosphate + lipoamide in the cytosol. Lipoamide synthase (EC 1.2.4.1), encoded by UK1_RS10315 and UK1_RS10320.
- 2-Oxoglutarate + L-isoleucine <-> 3-methyl-2-oxopentanoate + L-glutamate in the cytosol. Isoleucine Transaminase (EC 2.6.1.42), encoded by 1158640.3.1608_18.peg.
- 2-Oxoglutarate + L-leucine <-> 4-methyl-2-oxopentanoate + L-glutamate in the cytosol. Leucine Transaminase (EC 2.6.1.42, 2.6.1.6, 2.6.1.67), encoded by 1158640.3.1608_18.peg.
- 2-Oxoglutarate + L-valine <-> 3-methyl-2-oxobutanoate + L-glutamate in the cytosol. Valine Transaminase (EC 2.6.1.42, 2.6.1.6), encoded by 1158640.3.1608_18.peg.
- 2-methyl-3-oxopropanoate + CoA + NAD+ -> CO2 + NADH + Propanoyl-CoA in the cytosol. methylmalonate-semialdehyde dehydrogenase (EC 1.2.1.27), encoded by UK1_RS14610.
- CoA + 3-oxopropanoate + NAD+ -> Acetyl-CoA + CO2 + NADH in the cytosol. methylmalonate-semialdehyde dehydrogenase (malonic semialdehyde) (EC 1.2.1.27), encoded by UK1_RS14610.

Genes: UK1_RS11450, UK1_RS11460, UK1_RS11455, UK1_RS09615, UK1_RS10320, UK1_RS10315, 1158640.3.1608_18.peg, UK1_RS14610